Biosynthesis of secondary metabolites - Pseudomonas sp. ATCC 13867 (part 1 of 3)
KEGG pathway pdr01110
Organism: Pseudomonas sp. ATCC 13867 (Prokaryotes > Bacteria > other Gammaproteobacteria > Pseudomonas)
Derived from the reference map by orthology, which does not show that the pathway is active here.
Class: Pathway map

[Valine/isoleucine biosynthesis, pyruvate => valine / 2-oxobutanoate => isoleucine (module M00019, complete in this genome)]
(1) Pyruvate <=> (S)-2-Acetolactate. (S)-2-Acetolactate + CO2 <=> 2 Pyruvate (R00226, EC 2.2.1.6). Catalysed by acetolactate synthase I/II/III large subunit: H681_08120, H681_11040, H681_19065, H681_20870; acetolactate synthase I/III small subunit: ilvH (H681_20865).
(2) (S)-2-Acetolactate <=> 3-Hydroxy-3-methyl-2-oxobutanoic acid (R05071, EC 1.1.1.86). Catalysed by ketol-acid reductoisomerase: H681_20860.
(3) 3-Hydroxy-3-methyl-2-oxobutanoic acid <=> (R)-2,3-Dihydroxy-3-methylbutanoate. (R)-2,3-Dihydroxy-3-methylbutanoate + NADP+ <=> 3-Hydroxy-3-methyl-2-oxobutanoic acid + NADPH + H+ (R04440, EC 1.1.1.86). Catalysed by ketol-acid reductoisomerase: H681_20860.
* Alternative to steps 2-3: (S)-2-Acetolactate => (R)-2,3-Dihydroxy-3-methylbutanoate. (R)-2,3-Dihydroxy-3-methylbutanoate + NADP+ <=> (S)-2-Acetolactate + NADPH + H+ (R04439, EC 1.1.1.86). Catalysed by ketol-acid reductoisomerase: H681_20860.
(4) (R)-2,3-Dihydroxy-3-methylbutanoate <=> 3-Methyl-2-oxobutanoic acid. (R)-2,3-Dihydroxy-3-methylbutanoate <=> 3-Methyl-2-oxobutanoic acid + H2O (R04441, EC 4.2.1.9). Catalysed by dihydroxy-acid dehydratase: H681_23360.
(5) 3-Methyl-2-oxobutanoic acid <=> L-Valine. L-Valine + 2-Oxoglutarate <=> 3-Methyl-2-oxobutanoic acid + L-Glutamate (R01214, EC 2.6.1.42). Catalysed by branched-chain amino acid aminotransferase: H681_03445.
(6) New starting compound: 2-Oxobutanoate <=> (S)-2-Aceto-2-hydroxybutanoate. Pyruvate + 2-Oxobutanoate <=> (S)-2-Aceto-2-hydroxybutanoate + CO2 (R08648, EC 2.2.1.6). Catalysed by acetolactate synthase I/II/III large subunit: H681_08120, H681_11040, H681_19065, H681_20870; acetolactate synthase I/III small subunit: ilvH.
(7) (S)-2-Aceto-2-hydroxybutanoate <=> (R)-3-Hydroxy-3-methyl-2-oxopentanoate (R05069, EC 1.1.1.86). Catalysed by ketol-acid reductoisomerase: H681_20860.
(8) (R)-3-Hydroxy-3-methyl-2-oxopentanoate <=> (R)-2,3-Dihydroxy-3-methylpentanoate. (R)-2,3-Dihydroxy-3-methylpentanoate + NADP+ <=> (R)-3-Hydroxy-3-methyl-2-oxopentanoate + NADPH + H+ (R05068, EC 1.1.1.86). Catalysed by ketol-acid reductoisomerase: H681_20860.
(9) (R)-2,3-Dihydroxy-3-methylpentanoate <=> (S)-3-Methyl-2-oxopentanoic acid. (R)-2,3-Dihydroxy-3-methylpentanoate <=> (S)-3-Methyl-2-oxopentanoic acid + H2O (R05070, EC 4.2.1.9). Catalysed by dihydroxy-acid dehydratase: H681_23360.
(10) (S)-3-Methyl-2-oxopentanoic acid <=> L-Isoleucine. L-Isoleucine + 2-Oxoglutarate <=> (S)-3-Methyl-2-oxopentanoic acid + L-Glutamate (R02199, EC 2.6.1.42). Catalysed by branched-chain amino acid aminotransferase: H681_03445.

[Heme biosynthesis, plants and bacteria, glutamate => heme (module M00121, complete in this genome)]
(1) L-Glutamate <=> L-Glutamyl-tRNA(Glu). tRNA(Glu) + L-Glutamate + ATP <=> L-Glutamyl-tRNA(Glu) + Diphosphate + AMP (R05578, EC 6.1.1.17). Catalysed by glutamyl-tRNA synthetase: gltX (H681_16790).
(2) L-Glutamyl-tRNA(Glu) <=> (S)-4-Amino-5-oxopentanoate. L-Glutamyl-tRNA(Glu) + NADPH + H+ <=> (S)-4-Amino-5-oxopentanoate + tRNA(Glu) + NADP+ (R04109, EC 1.2.1.70). Catalysed by glutamyl-tRNA reductase: hemA (H681_20640).
(3) (S)-4-Amino-5-oxopentanoate <=> 5-Aminolevulinate. 5-Aminolevulinate <=> (S)-4-Amino-5-oxopentanoate (R02272, EC 5.4.3.8). Catalysed by glutamate-1-semialdehyde 2,1-aminomutase: H681_03425, H681_24850.
(4) 5-Aminolevulinate <=> Porphobilinogen. 2 5-Aminolevulinate <=> Porphobilinogen + 2 H2O (R00036, EC 4.2.1.24). Catalysed by porphobilinogen synthase: H681_01360.
(5) Porphobilinogen <=> Hydroxymethylbilane. 4 Porphobilinogen + H2O <=> Hydroxymethylbilane + 4 Ammonia (R00084, EC 2.5.1.61). Catalysed by hydroxymethylbilane synthase: hemC (H681_01260).
(6) Hydroxymethylbilane <=> Uroporphyrinogen III. Hydroxymethylbilane <=> Uroporphyrinogen III + H2O (R03165, EC 4.2.1.75). Catalysed by uroporphyrinogen-III synthase: H681_01265.
(7) Uroporphyrinogen III <=> Coproporphyrinogen III. Uroporphyrinogen III <=> Coproporphyrinogen III + 4 CO2 (R03197, EC 4.1.1.37). Catalysed by uroporphyrinogen decarboxylase: hemE (H681_22585).
(8) Coproporphyrinogen III <=> Protoporphyrinogen IX. Coproporphyrinogen III + Oxygen <=> Protoporphyrinogen IX + 2 CO2 + 2 H2O (R03220, EC 1.3.3.3). Catalysed by coproporphyrinogen III oxidase: H681_00330. Alternatively: Coproporphyrinogen III + 2 S-Adenosyl-L-methionine <=> Protoporphyrinogen IX + 2 CO2 + 2 L-Methionine + 2 5'-Deoxyadenosine (R06895, EC 1.3.98.3). Catalysed by oxygen-independent coproporphyrinogen III oxidase: H681_06975, H681_15195.
(9) Protoporphyrinogen IX => Protoporphyrin. Protoporphyrinogen IX + 3 Acceptor <=> Protoporphyrin + 3 Reduced acceptor (R12605, EC 1.3.99.-). Catalysed by protoporphyrinogen IX oxidase: H681_02650.
(10) Protoporphyrin <=> Heme. Protoporphyrin + Fe2+ <=> Heme + 2 H+ (R00310, EC 4.98.1.1). Catalysed by protoporphyrin/coproporphyrin ferrochelatase: hemH (H681_20570).

[Riboflavin biosynthesis, plants and bacteria, GTP => riboflavin/FMN/FAD (module M00125, complete in this genome)]
(1) GTP <=> 2,5-Diamino-6-(5-phospho-D-ribosylamino)pyrimidin-4(3H)-one. GTP + 4 H2O <=> Formate + 2,5-Diamino-6-(5-phospho-D-ribosylamino)pyrimidin-4(3H)-one + 2 Orthophosphate (R00425, EC 3.5.4.25). Catalysed by GTP cyclohydrolase II: ribA (H681_03220); 3,4-dihydroxy 2-butanone 4-phosphate synthase / GTP cyclohydrolase II: H681_03185.
(2) 2,5-Diamino-6-(5-phospho-D-ribosylamino)pyrimidin-4(3H)-one <=> 5-Amino-6-(5'-phosphoribosylamino)uracil. 2,5-Diamino-6-(5-phospho-D-ribosylamino)pyrimidin-4(3H)-one + H2O <=> 5-Amino-6-(5'-phosphoribosylamino)uracil + Ammonia (R03459, EC 3.5.4.26). Catalysed by diaminohydroxyphosphoribosylaminopyrimidine deaminase / 5-amino-6-(5-phosphoribosylamino)uracil reductase: H681_03175.
(3) 5-Amino-6-(5'-phosphoribosylamino)uracil <=> 5-Amino-6-(5'-phospho-D-ribitylamino)uracil. 5-Amino-6-(5'-phospho-D-ribitylamino)uracil + NADP+ <=> 5-Amino-6-(5'-phosphoribosylamino)uracil + NADPH + H+ (R03458, EC 1.1.1.193). Catalysed by diaminohydroxyphosphoribosylaminopyrimidine deaminase / 5-amino-6-(5-phosphoribosylamino)uracil reductase: H681_03175.
(4) 5-Amino-6-(5'-phospho-D-ribitylamino)uracil <=> 5-Amino-6-(1-D-ribitylamino)uracil. 5-Amino-6-(5'-phospho-D-ribitylamino)uracil + H2O <=> 5-Amino-6-(1-D-ribitylamino)uracil + Orthophosphate (R07280, EC 3.1.3.104). Catalysed by FMN hydrolase / 5-amino-6-(5-phospho-D-ribitylamino)uracil phosphatase: H681_23995.
(5) New starting compound: D-Ribulose 5-phosphate <=> L-3,4-Dihydroxybutan-2-one 4-phosphate. D-Ribulose 5-phosphate <=> L-3,4-Dihydroxybutan-2-one 4-phosphate + Formate (R07281, EC 4.1.99.12). Catalysed by 3,4-dihydroxy 2-butanone 4-phosphate synthase / GTP cyclohydrolase II: H681_03185.
(6) 5-Amino-6-(1-D-ribitylamino)uracil + L-3,4-Dihydroxybutan-2-one 4-phosphate <=> 6,7-Dimethyl-8-(D-ribityl)lumazine. 5-Amino-6-(1-D-ribitylamino)uracil + L-3,4-Dihydroxybutan-2-one 4-phosphate <=> 6,7-Dimethyl-8-(D-ribityl)lumazine + 2 H2O + Orthophosphate (R04457, EC 2.5.1.78). Catalysed by 6,7-dimethyl-8-ribityllumazine synthase: ribH (H681_03190).
(7) 6,7-Dimethyl-8-(D-ribityl)lumazine <=> Riboflavin. 2 6,7-Dimethyl-8-(D-ribityl)lumazine <=> Riboflavin + 5-Amino-6-(1-D-ribitylamino)uracil (R00066, EC 2.5.1.9). Catalysed by riboflavin synthase: H681_03180.
(8) Riboflavin <=> FMN. ATP + Riboflavin <=> ADP + FMN (R00549, EC 2.7.1.26). Catalysed by riboflavin kinase / FMN adenylyltransferase: H681_04675.
(9) FMN <=> FAD. ATP + FMN <=> Diphosphate + FAD (R00161, EC 2.7.7.2). Catalysed by riboflavin kinase / FMN adenylyltransferase: H681_04675.

[Histidine biosynthesis, PRPP => histidine (module M00026, complete in this genome)]
(1) 5-Phospho-alpha-D-ribose 1-diphosphate <=> 1-(5-Phospho-D-ribosyl)-ATP. 1-(5-Phospho-D-ribosyl)-ATP + Diphosphate <=> ATP + 5-Phospho-alpha-D-ribose 1-diphosphate (R01071, EC 2.4.2.17). Catalysed by ATP phosphoribosyltransferase: hisG (H681_05445); ATP phosphoribosyltransferase regulatory subunit: hisZ (H681_22120).
(2) 1-(5-Phospho-D-ribosyl)-ATP <=> Phosphoribosyl-AMP. 1-(5-Phospho-D-ribosyl)-ATP + H2O <=> Phosphoribosyl-AMP + Diphosphate (R04035, EC 3.6.1.31). Catalysed by phosphoribosyl-ATP pyrophosphohydrolase: hisE (H681_01980).
(3) Phosphoribosyl-AMP <=> 5-(5-Phospho-D-ribosylaminoformimino)-1-(5-phosphoribosyl)-imidazole-4-carboxamide. Phosphoribosyl-AMP + H2O <=> 5-(5-Phospho-D-ribosylaminoformimino)-1-(5-phosphoribosyl)-imidazole-4-carboxamide (R04037, EC 3.5.4.19). Catalysed by phosphoribosyl-AMP cyclohydrolase: hisI (H681_01985).
(4) 5-(5-Phospho-D-ribosylaminoformimino)-1-(5-phosphoribosyl)-imidazole-4-carboxamide <=> N-(5'-Phospho-D-1'-ribulosylformimino)-5-amino-1-(5''-phospho-D-ribosyl)-4-imidazolecarboxamide (R04640, EC 5.3.1.16). Catalysed by phosphoribosylformimino-5-aminoimidazole carboxamide ribotide isomerase: H681_23055.
(5) N-(5'-Phospho-D-1'-ribulosylformimino)-5-amino-1-(5''-phospho-D-ribosyl)-4-imidazolecarboxamide <=> D-erythro-1-(Imidazol-4-yl)glycerol 3-phosphate. N-(5'-Phospho-D-1'-ribulosylformimino)-5-amino-1-(5''-phospho-D-ribosyl)-4-imidazolecarboxamide + L-Glutamine <=> D-erythro-1-(Imidazol-4-yl)glycerol 3-phosphate + 1-(5'-Phosphoribosyl)-5-amino-4-imidazolecarboxamide + L-Glutamate (R04558, EC 4.3.2.10). Catalysed by imidazole glycerol-phosphate synthase subunit HisF: H681_23050; imidazole glycerol-phosphate synthase subunit HisH: hisH (H681_23065).
(6) D-erythro-1-(Imidazol-4-yl)glycerol 3-phosphate <=> 3-(Imidazol-4-yl)-2-oxopropyl phosphate. D-erythro-1-(Imidazol-4-yl)glycerol 3-phosphate <=> 3-(Imidazol-4-yl)-2-oxopropyl phosphate + H2O (R03457, EC 4.2.1.19). Catalysed by imidazoleglycerol-phosphate dehydratase: hisB (H681_23070).
(7) 3-(Imidazol-4-yl)-2-oxopropyl phosphate <=> L-Histidinol phosphate. L-Histidinol phosphate + 2-Oxoglutarate <=> 3-(Imidazol-4-yl)-2-oxopropyl phosphate + L-Glutamate (R03243, EC 2.6.1.9). Catalysed by histidinol-phosphate aminotransferase: H681_05455, H681_17110.
(8) L-Histidinol phosphate <=> L-Histidinol. Reaction R03013. No gene is listed for this step.
(9) L-Histidinol <=> L-Histidinal. L-Histidinol + NAD+ <=> L-Histidinal + NADH + H+ (R03012, EC 1.1.1.23). Catalysed by histidinol dehydrogenase: hisD (H681_05450).
(10) L-Histidinal <=> L-Histidine. L-Histidinal + H2O + NAD+ <=> L-Histidine + NADH + H+ (R01163, EC 1.1.1.23). Catalysed by histidinol dehydrogenase: hisD.

[Ubiquinone biosynthesis, prokaryotes, chorismate (+ polyprenyl-PP) => ubiquinol (module M00117, complete in this genome)]
(1) Chorismate <=> 4-Hydroxybenzoate. 4-Hydroxybenzoate + Pyruvate <=> Chorismate (R01302, EC 4.1.3.40). Catalysed by chorismate lyase: H681_24315.
(2) 4-Hydroxybenzoate + all-trans-Polyprenyl diphosphate <=> 4-Hydroxy-3-polyprenylbenzoate. all-trans-Polyprenyl diphosphate + 4-Hydroxybenzoate <=> 4-Hydroxy-3-polyprenylbenzoate + Diphosphate (R05000, EC 2.5.1.39). Catalysed by 4-hydroxybenzoate polyprenyltransferase: ubiA (H681_24320).
(3) 4-Hydroxy-3-polyprenylbenzoate <=> 2-Polyprenylphenol. 2-Polyprenylphenol + CO2 <=> 4-Hydroxy-3-polyprenylbenzoate (R04985, EC 4.1.1.98). Catalysed by 4-hydroxy-3-polyprenylbenzoate decarboxylase: H681_01385; flavin prenyltransferase: H681_04065.
(4) 2-Polyprenylphenol <=> 2-Polyprenyl-6-hydroxyphenol. 2-Polyprenylphenol + NADPH + H+ + Oxygen <=> 2-Polyprenyl-6-hydroxyphenol + NADP+ + H2O (R08768, EC 1.14.13.240). Catalysed by 2-polyprenylphenol 6-hydroxylase: H681_01465.
(5) 2-Polyprenyl-6-hydroxyphenol <=> 2-Polyprenyl-6-methoxyphenol. 2-Polyprenyl-6-hydroxyphenol + S-Adenosyl-L-methionine <=> 2-Polyprenyl-6-methoxyphenol + S-Adenosyl-L-homocysteine (R08769, EC 2.1.1.222). Catalysed by 2-polyprenyl-6-hydroxyphenyl methylase / 3-demethylubiquinone-9 3-methyltransferase: H681_17140.
(6) 2-Polyprenyl-6-methoxyphenol <=> 2-Methoxy-6-all-trans-polyprenyl-1,4-benzoquinol. 2-Polyprenyl-6-methoxyphenol + Oxygen <=> 2-Methoxy-6-all-trans-polyprenyl-1,4-benzoquinol + H2O (R12658, EC 1.14.13.-). Catalysed by 2-octaprenyl-6-methoxyphenol hydroxylase: H681_01460.
(7) 2-Methoxy-6-all-trans-polyprenyl-1,4-benzoquinol <=> 5-Methoxy-2-methyl-3-(all-trans-polyprenyl)benzene-1,4-diol. S-Adenosyl-L-methionine + 2-Methoxy-6-all-trans-polyprenyl-1,4-benzoquinol <=> S-Adenosyl-L-homocysteine + 5-Methoxy-2-methyl-3-(all-trans-polyprenyl)benzene-1,4-diol (R09737, EC 2.1.1.201). Catalysed by demethylmenaquinone methyltransferase / 2-methoxy-6-polyprenyl-1,4-benzoquinol methylase: ubiE (H681_02000).
(8) 5-Methoxy-2-methyl-3-(all-trans-polyprenyl)benzene-1,4-diol <=> 3-Demethylubiquinol. 5-Methoxy-2-methyl-3-(all-trans-polyprenyl)benzene-1,4-diol + Reduced acceptor + Oxygen <=> 3-Demethylubiquinol + Acceptor + H2O (R12067, EC 1.14.99.60). Catalysed by 3-demethoxyubiquinol 3-hydroxylase: H681_02620.
(9) 3-Demethylubiquinol <=> Ubiquinol. S-Adenosyl-L-methionine + 3-Demethylubiquinol <=> S-Adenosyl-L-homocysteine + Ubiquinol (R12657, EC 2.1.1.64). Catalysed by 2-polyprenyl-6-hydroxyphenyl methylase / 3-demethylubiquinone-9 3-methyltransferase: H681_17140.

[C5 isoprenoid biosynthesis, non-mevalonate pathway (module M00096, complete in this genome)]
(1) D-Glyceraldehyde 3-phosphate + Pyruvate <=> 1-Deoxy-D-xylulose 5-phosphate. Pyruvate + D-Glyceraldehyde 3-phosphate <=> 1-Deoxy-D-xylulose 5-phosphate + CO2 (R05636, EC 2.2.1.7). Catalysed by 1-deoxy-D-xylulose-5-phosphate synthase: H681_03690.
(2) 1-Deoxy-D-xylulose 5-phosphate <=> 2-C-Methyl-D-erythritol 4-phosphate. 2-C-Methyl-D-erythritol 4-phosphate + NADP+ <=> 1-Deoxy-D-xylulose 5-phosphate + NADPH + H+ (R05688, EC 1.1.1.267). Catalysed by 1-deoxy-D-xylulose-5-phosphate reductoisomerase: H681_07590.
(3) 2-C-Methyl-D-erythritol 4-phosphate <=> 4-(Cytidine 5'-diphospho)-2-C-methyl-D-erythritol. 2-C-Methyl-D-erythritol 4-phosphate + CTP <=> 4-(Cytidine 5'-diphospho)-2-C-methyl-D-erythritol + Diphosphate (R05633, EC 2.7.7.60). Catalysed by 2-C-methyl-D-erythritol 4-phosphate cytidylyltransferase: ispD (H681_07670).
(4) 4-(Cytidine 5'-diphospho)-2-C-methyl-D-erythritol <=> 2-Phospho-4-(cytidine 5'-diphospho)-2-C-methyl-D-erythritol. 4-(Cytidine 5'-diphospho)-2-C-methyl-D-erythritol + ATP <=> 2-Phospho-4-(cytidine 5'-diphospho)-2-C-methyl-D-erythritol + ADP (R05634, EC 2.7.1.148). Catalysed by 4-diphosphocytidyl-2-C-methyl-D-erythritol kinase: ipk (H681_20655).
(5) 2-Phospho-4-(cytidine 5'-diphospho)-2-C-methyl-D-erythritol <=> 2-C-Methyl-D-erythritol 2,4-cyclodiphosphate. 2-Phospho-4-(cytidine 5'-diphospho)-2-C-methyl-D-erythritol <=> 2-C-Methyl-D-erythritol 2,4-cyclodiphosphate + CMP (R05637, EC 4.6.1.12). Catalysed by 2-C-methyl-D-erythritol 2,4-cyclodiphosphate synthase: ispF (H681_07700).
(6) 2-C-Methyl-D-erythritol 2,4-cyclodiphosphate <=> 1-Hydroxy-2-methyl-2-butenyl 4-diphosphate. 2-C-Methyl-D-erythritol 2,4-cyclodiphosphate + 2 Reduced ferredoxin <=> 1-Hydroxy-2-methyl-2-butenyl 4-diphosphate + H2O + 2 Oxidized ferredoxin (R08689, EC 1.17.7.1). Catalysed by (E)-4-hydroxy-3-methylbut-2-enyl-diphosphate synthase: ispG (H681_18880). Alternatively: 1-Hydroxy-2-methyl-2-butenyl 4-diphosphate + H2O + Oxidized flavodoxin <=> 2-C-Methyl-D-erythritol 2,4-cyclodiphosphate + Reduced flavodoxin (R10859, EC 1.17.7.3). Catalysed by (E)-4-hydroxy-3-methylbut-2-enyl-diphosphate synthase: ispG.
(7) 1-Hydroxy-2-methyl-2-butenyl 4-diphosphate <=> Isopentenyl diphosphate. 1-Hydroxy-2-methyl-2-butenyl 4-diphosphate + 2 Reduced ferredoxin + 2 H+ <=> Isopentenyl diphosphate + 2 Oxidized ferredoxin + H2O (R05884, EC 1.17.7.4). Catalysed by 4-hydroxy-3-methylbut-2-en-1-yl diphosphate reductase: ispH (H681_04695).
(8) Isopentenyl diphosphate <=> Dimethylallyl diphosphate (R01123, EC 5.3.3.2). Catalysed by isopentenyl-diphosphate Delta-isomerase: H681_21570.

[Siroheme biosynthesis, glutamyl-tRNA => siroheme (module M00846, complete in this genome)]
(1) L-Glutamyl-tRNA(Glu) <=> (S)-4-Amino-5-oxopentanoate. Reaction R04109 (hemA), as in step 2 of module M00121.
(2) (S)-4-Amino-5-oxopentanoate <=> 5-Aminolevulinate. Reaction R02272 (H681_03425, H681_24850), as in step 3 of module M00121.
(3) 5-Aminolevulinate <=> Porphobilinogen. Reaction R00036 (H681_01360), as in step 4 of module M00121.
(4) Porphobilinogen <=> Hydroxymethylbilane. Reaction R00084 (hemC), as in step 5 of module M00121.
(5) Hydroxymethylbilane <=> Uroporphyrinogen III. Reaction R03165 (H681_01265), as in step 6 of module M00121.
(6) Uroporphyrinogen III <=> Precorrin 2. 2 S-Adenosyl-L-methionine + Uroporphyrinogen III <=> 2 S-Adenosyl-L-homocysteine + Precorrin 2 (R03194, EC 2.1.1.107). Catalysed by uroporphyrin-III C-methyltransferase / precorrin-2 dehydrogenase / sirohydrochlorin ferrochelatase: H681_13625; uroporphyrin-III C-methyltransferase: H681_10675; uroporphyrin-III C-methyltransferase: H681_01270.
(7) Precorrin 2 <=> Sirohydrochlorin. Precorrin 2 + NAD+ <=> Sirohydrochlorin + NADH + H+ (R03947, EC 1.3.1.76). Catalysed by uroporphyrin-III C-methyltransferase / precorrin-2 dehydrogenase / sirohydrochlorin ferrochelatase: H681_13625.
(8) Sirohydrochlorin <=> Siroheme. Siroheme + 2 H+ <=> Fe2+ + Sirohydrochlorin (R02864, EC 4.99.1.4). Catalysed by uroporphyrin-III C-methyltransferase / precorrin-2 dehydrogenase / sirohydrochlorin ferrochelatase: H681_13625.

[Ubiquinone biosynthesis, O2-independent, prokaryotes, chorismate (+ polyprenyl-PP) => ubiquinol (module M00989, complete in this genome)]
(1) Chorismate <=> 4-Hydroxybenzoate. Reaction R01302 (H681_24315), as in step 1 of module M00117.
(2) 4-Hydroxybenzoate + all-trans-Polyprenyl diphosphate <=> 4-Hydroxy-3-polyprenylbenzoate. Reaction R05000 (ubiA), as in step 2 of module M00117.
(3) 4-Hydroxy-3-polyprenylbenzoate <=> 2-Polyprenylphenol. Reaction R04985 (H681_01385, H681_04065), as in step 3 of module M00117.
(4) 2-Polyprenylphenol <=> 2-Polyprenyl-6-hydroxyphenol. 2-Polyprenylphenol + Prephenate + Acceptor <=> 2-Polyprenyl-6-hydroxyphenol + Phenylpyruvate + CO2 + Reduced acceptor (R13439, EC 1.97.1.15). Catalysed by 2-(all-trans-polyprenyl)phenol 6-hydroxylase (prephenate) UbiU: H681_19360; 2-(all-trans-polyprenyl)phenol 6-hydroxylase (prephenate) UbiV: H681_19355.
(5) 2-Polyprenyl-6-hydroxyphenol <=> 2-Polyprenyl-6-methoxyphenol. Reaction R08769 (H681_17140), as in step 5 of module M00117.
(6) 2-Polyprenyl-6-methoxyphenol <=> 2-Methoxy-6-all-trans-polyprenyl-1,4-benzoquinol. 2-Polyprenyl-6-methoxyphenol + Prephenate + Acceptor <=> 2-Methoxy-6-all-trans-polyprenyl-1,4-benzoquinol + Phenylpyruvate + CO2 + Reduced acceptor (R13440, EC 1.97.1.15). Catalysed by 2-(all-trans-polyprenyl)phenol 6-hydroxylase (prephenate) UbiU: H681_19360; 2-(all-trans-polyprenyl)phenol 6-hydroxylase (prephenate) UbiV: H681_19355.
(7) 2-Methoxy-6-all-trans-polyprenyl-1,4-benzoquinol <=> 5-Methoxy-2-methyl-3-(all-trans-polyprenyl)benzene-1,4-diol. Reaction R09737 (ubiE), as in step 7 of module M00117.
(8) 5-Methoxy-2-methyl-3-(all-trans-polyprenyl)benzene-1,4-diol <=> 3-Demethylubiquinol. 5-Methoxy-2-methyl-3-(all-trans-polyprenyl)benzene-1,4-diol + Prephenate + Acceptor <=> 3-Demethylubiquinol + Phenylpyruvate + CO2 + Reduced acceptor (R13441, EC 1.97.1.15). Catalysed by 2-(all-trans-polyprenyl)phenol 6-hydroxylase (prephenate) UbiU: H681_19360; 2-(all-trans-polyprenyl)phenol 6-hydroxylase (prephenate) UbiV: H681_19355.
(9) 3-Demethylubiquinol <=> Ubiquinol. Reaction R12657 (H681_17140), as in step 9 of module M00117.

[Shikimate pathway, phosphoenolpyruvate + erythrose-4P => chorismate (module M00022, complete in this genome)]
(1) Phosphoenolpyruvate + D-Erythrose 4-phosphate <=> 2-Dehydro-3-deoxy-D-arabino-heptonate 7-phosphate. Phosphoenolpyruvate + D-Erythrose 4-phosphate + H2O <=> 2-Dehydro-3-deoxy-D-arabino-heptonate 7-phosphate + Orthophosphate (R01826, EC 2.5.1.54). Catalysed by 3-deoxy-7-phosphoheptulonate synthase: H681_03055, H681_10505, H681_15675.
(2) 2-Dehydro-3-deoxy-D-arabino-heptonate 7-phosphate <=> 3-Dehydroquinate. 2-Dehydro-3-deoxy-D-arabino-heptonate 7-phosphate <=> 3-Dehydroquinate + Orthophosphate (R03083, EC 4.2.3.4). Catalysed by 3-dehydroquinate synthase: aroB (H681_22605).
(3) 3-Dehydroquinate <=> 3-Dehydroshikimate. 3-Dehydroquinate <=> 3-Dehydroshikimate + H2O (R03084, EC 4.2.1.10). Catalysed by 3-dehydroquinate dehydratase II: H681_21690.
(4) 3-Dehydroshikimate <=> Shikimate. Shikimate + NADP+ <=> 3-Dehydroshikimate + NADPH + H+ (R02413, EC 1.1.1.25). Catalysed by shikimate dehydrogenase: aroE (H681_00335).
(5) Shikimate <=> Shikimate 3-phosphate. ATP + Shikimate <=> ADP + Shikimate 3-phosphate (R02412, EC 2.7.1.71). Catalysed by shikimate kinase: aroK (H681_22610).
(6) Shikimate 3-phosphate <=> 5-O-(1-Carboxyvinyl)-3-phosphoshikimate. Phosphoenolpyruvate + Shikimate 3-phosphate <=> Orthophosphate + 5-O-(1-Carboxyvinyl)-3-phosphoshikimate (R03460, EC 2.5.1.19). Catalysed by cyclohexadieny/prephenate dehydrogenase / 3-phosphoshikimate 1-carboxyvinyltransferase: H681_17105.
(7) 5-O-(1-Carboxyvinyl)-3-phosphoshikimate <=> Chorismate. 5-O-(1-Carboxyvinyl)-3-phosphoshikimate <=> Chorismate + Orthophosphate (R01714, EC 4.2.3.5). Catalysed by chorismate synthase: H681_10305.

[Tryptophan biosynthesis, chorismate => tryptophan (module M00023, complete in this genome)]
(1) Chorismate <=> Anthranilate. Chorismate + Ammonia <=> Anthranilate + Pyruvate + H2O (R00985, EC 4.1.3.27). Catalysed by anthranilate synthase component I: H681_02585; anthranilate synthase component II: H681_02590. Alternatively: Chorismate + L-Glutamine <=> Anthranilate + Pyruvate + L-Glutamate (R00986, EC 4.1.3.27). Catalysed by anthranilate synthase component I: H681_02585; anthranilate synthase component II: H681_02590.
(2) Anthranilate <=> N-(5-Phospho-D-ribosyl)anthranilate. N-(5-Phospho-D-ribosyl)anthranilate + Diphosphate <=> Anthranilate + 5-Phospho-alpha-D-ribose 1-diphosphate (R01073, EC 2.4.2.18). Catalysed by anthranilate phosphoribosyltransferase: trpD (H681_02595).
(3) N-(5-Phospho-D-ribosyl)anthranilate <=> 1-(2-Carboxyphenylamino)-1-deoxy-D-ribulose 5-phosphate (R03509, EC 5.3.1.24). Catalysed by phosphoribosylanthranilate isomerase: H681_16675.
(4) 1-(2-Carboxyphenylamino)-1-deoxy-D-ribulose 5-phosphate <=> Indoleglycerol phosphate. 1-(2-Carboxyphenylamino)-1-deoxy-D-ribulose 5-phosphate <=> Indoleglycerol phosphate + CO2 + H2O (R03508, EC 4.1.1.48). Catalysed by indole-3-glycerol phosphate synthase: trpC (H681_02600).
(5) Indoleglycerol phosphate <=> L-Tryptophan. L-Serine + Indoleglycerol phosphate <=> L-Tryptophan + D-Glyceraldehyde 3-phosphate + H2O (R02722, EC 4.2.1.20). Catalysed by tryptophan synthase alpha chain: trpA (H681_00400); tryptophan synthase beta chain: H681_00405.

[Threonine biosynthesis, aspartate => homoserine => threonine (module M00018, complete in this genome)]
(1) L-Aspartate <=> 4-Phospho-L-aspartate. ATP + L-Aspartate <=> ADP + 4-Phospho-L-aspartate (R00480, EC 2.7.2.4). Catalysed by aspartate kinase: H681_08655.
(2) 4-Phospho-L-aspartate <=> L-Aspartate 4-semialdehyde. L-Aspartate 4-semialdehyde + Orthophosphate + NADP+ <=> 4-Phospho-L-aspartate + NADPH + H+ (R02291, EC 1.2.1.11). Catalysed by aspartate-semialdehyde dehydrogenase: H681_16700.
(3) L-Aspartate 4-semialdehyde <=> L-Homoserine. L-Homoserine + NAD+ <=> L-Aspartate 4-semialdehyde + NADH + H+ (R01773, EC 1.1.1.3). Catalysed by homoserine dehydrogenase: H681_18635. Alternatively: L-Homoserine + NADP+ <=> L-Aspartate 4-semialdehyde + NADPH + H+ (R01775, EC 1.1.1.3). Catalysed by homoserine dehydrogenase: H681_18635.
(4) L-Homoserine <=> O-Phospho-L-homoserine. ATP + L-Homoserine <=> ADP + O-Phospho-L-homoserine (R01771, EC 2.7.1.39). Catalysed by phosphoserine / homoserine phosphotransferase: thrH (H681_10555); homoserine kinase type II: H681_01025.
(5) O-Phospho-L-homoserine <=> L-Threonine. O-Phospho-L-homoserine + H2O <=> L-Threonine + Orthophosphate (R01466, EC 4.2.3.1). Catalysed by threonine synthase: H681_18630.

[Pantothenate biosynthesis, valine/L-aspartate => pantothenate (module M00119, complete in this genome)]
(1) L-Valine <=> 3-Methyl-2-oxobutanoic acid. Reaction R01214 (H681_03445), as in step 5 of module M00019.
(2) 3-Methyl-2-oxobutanoic acid <=> 2-Dehydropantoate. 5,10-Methylenetetrahydrofolate + 3-Methyl-2-oxobutanoic acid + H2O <=> Tetrahydrofolate + 2-Dehydropantoate (R01226, EC 2.1.2.11). Catalysed by 3-methyl-2-oxobutanoate hydroxymethyltransferase: panB (H681_20975).
(3) 2-Dehydropantoate <=> (R)-Pantoate. (R)-Pantoate + NADP+ <=> 2-Dehydropantoate + NADPH + H+ (R02472, EC 1.1.1.169). Catalysed by 2-dehydropantoate 2-reductase: H681_05700, H681_10520.
(4) New starting compound: L-Aspartate <=> beta-Alanine. L-Aspartate <=> beta-Alanine + CO2 (R00489, EC 4.1.1.11). Catalysed by aspartate 1-decarboxylase: H681_20985.
(5) (R)-Pantoate + beta-Alanine <=> Pantothenate. ATP + (R)-Pantoate + beta-Alanine <=> AMP + Diphosphate + Pantothenate (R02473, EC 6.3.2.1). Catalysed by pantoate--beta-alanine ligase: panC (H681_20980).

[Leucine biosynthesis, 2-oxoisovalerate => 2-oxoisocaproate (module M00432, complete in this genome)]
(1) 3-Methyl-2-oxobutanoic acid + Acetyl-CoA <=> alpha-Isopropylmalate. alpha-Isopropylmalate + CoA <=> Acetyl-CoA + 3-Methyl-2-oxobutanoic acid + H2O (R01213, EC 2.3.3.13). Catalysed by 2-isopropylmalate synthase: H681_18825.
(2) alpha-Isopropylmalate <=> (2R,3S)-3-Isopropylmalate. alpha-Isopropylmalate <=> 2-Isopropylmaleate + H2O (R03968, EC 4.2.1.33). Catalysed by 3-isopropylmalate/(R)-2-methylmalate dehydratase large subunit: H681_16720; 3-isopropylmalate/(R)-2-methylmalate dehydratase small subunit: leuD (H681_16715). Then: (2R,3S)-3-Isopropylmalate <=> 2-Isopropylmaleate + H2O (R04001, EC 4.2.1.33). Catalysed by 3-isopropylmalate/(R)-2-methylmalate dehydratase large subunit: H681_16720; 3-isopropylmalate/(R)-2-methylmalate dehydratase small subunit: leuD.
(3) (2R,3S)-3-Isopropylmalate => 4-Methyl-2-oxopentanoate. (2R,3S)-3-Isopropylmalate + NAD+ <=> (2S)-2-Isopropyl-3-oxosuccinate + NADH + H+ (R04426, EC 1.1.1.85). Catalysed by 3-isopropylmalate dehydrogenase: H681_16705. Then: 4-Methyl-2-oxopentanoate + CO2 <=> (2S)-2-Isopropyl-3-oxosuccinate (R01652). Non-enzymatic.

[dTDP-L-Rha biosynthesis, Glc-1P => dTDP-L-Rha (module M00793, complete in this genome)]
(1) D-Glucose 1-phosphate <=> dTDP-glucose. dTTP + D-Glucose 1-phosphate <=> Diphosphate + dTDP-glucose (R02328, EC 2.7.7.24). Catalysed by glucose-1-phosphate thymidylyltransferase: H681_23295, H681_23785.
(2) dTDP-glucose <=> dTDP-4-oxo-6-deoxy-D-glucose. dTDP-glucose <=> dTDP-4-oxo-6-deoxy-D-glucose + H2O (R06513, EC 4.2.1.46). Catalysed by dTDP-glucose 4,6-dehydratase: H681_23285.
(3) dTDP-4-oxo-6-deoxy-D-glucose <=> dTDP-4-dehydro-beta-L-rhamnose (R06514, EC 5.1.3.13). Catalysed by dTDP-4-dehydrorhamnose 3,5-epimerase: H681_23300.
(4) dTDP-4-dehydro-beta-L-rhamnose <=> dTDP-L-rhamnose. dTDP-L-rhamnose + NADP+ <=> dTDP-4-dehydro-beta-L-rhamnose + NADPH + H+ (R02777, EC 1.1.1.133). Catalysed by dTDP-4-dehydrorhamnose reductase: H681_03110, H681_23290.

[Phenylalanine biosynthesis, chorismate => phenylpyruvate => phenylalanine (module M00024, complete in this genome)]
(1) Chorismate <=> Prephenate (R01715, EC 5.4.99.5). Catalysed by chorismate mutase / prephenate dehydratase: H681_17115.
(2) Prephenate <=> Phenylpyruvate. Prephenate <=> Phenylpyruvate + H2O + CO2 (R01373, EC 4.2.1.51). Catalysed by chorismate mutase / prephenate dehydratase: H681_17115.
